# Glycerolipid metabolism - Candidate division TM6 bacterium GW2011_GWF2_28_16
KEGG pathway tmg00561
Organism: Candidate division TM6 bacterium GW2011_GWF2_28_16 (Prokaryotes > Bacteria > Bacteria incertae sedis > Bacteria candidate phyla)
Projected from a reference pathway through KEGG orthologs, so not all of it need apply to this organism.
Only part of this genome's gene assignments is listed here.
Class: Metabolism > Lipid metabolism

## Reactions
- 1,2-Diacyl-sn-glycerol => 3-D-Glucosyl-1,2-diacylglycerol. UDP-glucose + 1,2-Diacyl-sn-glycerol <=> UDP + 3-D-Glucosyl-1,2-diacylglycerol (R02689, EC 2.4.1.315). Catalysed by processive 1,2-diacylglycerol beta-glucosyltransferase: US01_C0001G0059.
- 3-D-Glucosyl-1,2-diacylglycerol => Diglucosyldiacylglycerol. 3-D-Glucosyl-1,2-diacylglycerol + UDP-glucose <=> Diglucosyldiacylglycerol + UDP (R04377, EC 2.4.1.315). Catalysed by processive 1,2-diacylglycerol beta-glucosyltransferase: US01_C0001G0059.
- 1,2-Diacyl-sn-glycerol => 1,2-Diacyl-3-alpha-D-glucosyl-sn-glycerol. UDP-glucose + 1,2-Diacyl-sn-glycerol <=> UDP + 1,2-Diacyl-3-alpha-D-glucosyl-sn-glycerol (R10850, EC 2.4.1.337). Catalysed by 1,2-diacylglycerol 3-alpha-glucosyltransferase: US01_C0001G0374.
- Glycerol <=> D-Glyceraldehyde. Glycerol + NADP+ <=> D-Glyceraldehyde + NADPH + H+ (R01041, EC 1.1.1.2). Catalysed by alcohol dehydrogenase (NADP+): US01_C0001G0638.
